# Cardiolipin Biosynthesis CL(i-15:0/i-21:0/i-21:0/22:0) (PW510292)

Organism: Homo sapiens
Category: Metabolic

## Description
Cardiolipin (CL) is an important component of the inner mitochondrial membrane where it constitutes about 20% of the total lipid composition. It is essential for the optimal function of numerous enzymes that are involved in mitochondrial energy metabolism (Wikipedia). Cardiolipin biosynthesis occurs mainly in the mitochondria, but there also exists an alternative synthesis route for CDP-diacylglycerol that takes place in the endoplasmic reticulum. This second route may supplement this pathway. All membrane-localized enzymes are coloured dark green in the image. First, dihydroxyacetone phosphate (or glycerone phosphate) from glycolysis is used by the cytosolic enzyme glycerol-3-phosphate dehydrogenase [NAD(+)] to synthesize sn-glycerol 3-phosphate. Second, the mitochondrial outer membrane enzyme glycerol-3-phosphate acyltransferase esterifies an acyl-group to the sn-1 position of sn-glycerol 3-phosphate to form 1-acyl-sn-glycerol 3-phosphate (lysophosphatidic acid or LPA). Third, the enzyme 1-acyl-sn-glycerol-3-phosphate acyltransferase converts LPA into phosphatidic acid (PA or 1,2-diacyl-sn-glycerol 3-phosphate) by esterifying an acyl-group to the sn-2 position of the glycerol backbone. PA is then transferred to the inner mitochondrial membrane to continue cardiolipin synthesis. Fourth, magnesium-dependent phosphatidate cytidylyltransferase catalyzes the conversion of PA into CDP-diacylglycerol. Fifth, CDP-diacylglycerol--glycerol-3-phosphate 3-phosphatidyltransferase synthesizes phosphatidylglycerophosphate (PGP). Sixth, phosphatidylglycerophosphatase and protein-tyrosine phosphatase dephosphorylates PGP to form phosphatidylglycerol (PG). Last, cardiolipin synthase catalyzes the synthesis of cardiolipin by transferring a phosphatidyl group from a second CDP-diacylglycerol to PG. It requires a divalent metal cation cofactor.

## Proteins
Glycerol-3-phosphate dehydrogenase [NAD(+)], cytoplasmic (GPD1, P21695); 1-Acyl-sn-glycerol-3-phosphate acyltransferase epsilon (AGPAT5, Q9NUQ2); Phosphatidate cytidylyltransferase 2 (CDS2, O95674); CDP-diacylglycerol--glycerol-3-phosphate 3-phosphatidyltransferase, mitochondrial (PGS1, Q32NB8); Phosphatidylglycerophosphatase and protein-tyrosine phosphatase 1 (PTPMT1, Q8WUK0); Cardiolipin synthase (CRLS1, Q9UJA2); Glycerol-3-phosphate acyltransferase

## Genes in the diagram
GPAM

## Metabolites
CDP-DG(i-15:0/i-21:0); Coenzyme A; Cytidine monophosphate; Cytidine triphosphate; Dihydroxyacetone phosphate; Glycerol 3-phosphate; Hydrogen Ion; Isoheneicosanoyl-CoA; Isopentadecanoyl-CoA; LysoPA(i-15:0/0:0); NAD; NADH; PG(16:0/16:0); Phosphate; Pyrophosphate; Water

## Reactions among these elements
1. Dihydroxyacetone phosphate + NADH => Glycerol 3-phosphate + NAD; catalyst: Glycerol-3-phosphate dehydrogenase [NAD(+)], cytoplasmic (GPD1)
2. Isopentadecanoyl-CoA + Glycerol 3-phosphate => Coenzyme A + LysoPA(i-15:0/0:0); catalyst: Glycerol-3-phosphate acyltransferase

## References
PMID 16678169, PMID 21173190, PMID 22409430, PMID 18238778